L-arginine biosynthesis II (acetyl cycle) in an organism or community that the file does not name
Subsystem of VYCS01-draft (chinnyy/Gapseq_sponge_MAGs), a genome-scale metabolic model of an organism or community that the file does not name. It holds 9 reactions and 9 genes.

1. L-Glutamine amidohydrolase, EC 6.3.5.5, 2.7.2.9
   H2O + L-Glutamine -> NH3 + L-Glutamate  (cytosol)
   Genes: contig_1_1153192_1154607 and contig_1_1152059_1153147 and contig_1_1141604_1142269

2. N2-Acetyl-L-ornithine:2-oxoglutarate aminotransferase, EC 2.6.1.11, 2.6.1.69
   2-Oxoglutarate + N-Acetylornithine <-> L-Glutamate + 2-Acetamido-5-oxopentanoate  (cytosol)
   Genes: contig_1_154654_153653

3. N-acetyl-L-glutamate-5-semialdehyde:NADP+ 5-oxidoreductase (phosphrylating), EC 1.2.1.38
   Phosphate + NADP + 2-Acetamido-5-oxopentanoate <-> H+ + NADPH + n-acetylglutamyl-phosphate  (cytosol)
   Genes: contig_1_156623_155640

4. ATP:N-acetyl-L-glutamate 5-phosphotransferase, EC 2.7.2.8
   ATP + N-Acetyl-L-glutamate <-> ADP + n-acetylglutamyl-phosphate  (cytosol)
   Genes: contig_1_155619_154831

5. hydrogen-carbonate:L-glutamine amido-ligase (ADP-forming, carbamate-phosphorylating), EC 6.3.5.5, 2.7.2.9
   H2O + 2 ATP + L-Glutamine + H2CO3 -> 2 H+ + 2 ADP + Phosphate + L-Glutamate + Carbamoylphosphate  (cytosol)
   Genes: contig_1_1153192_1154607 and contig_1_1152059_1153147

6. Carbamoyl-phosphate:L-ornithine carbamoyltransferase, EC 2.1.3.3
   Carbamoylphosphate + Ornithine <-> H+ + Phosphate + Citrulline  (cytosol)
   Genes: contig_1_31046_30153

7. L-Citrulline:L-aspartate ligase (AMP-forming), EC 6.3.4.5
   ATP + L-Aspartate + Citrulline -> 2 H+ + AMP + PPi + L-Argininosuccinate  (cytosol)
   Genes: contig_1_158918_157755

8. 2-(Nomega-L-arginino)succinate arginine-lyase (fumarate-forming), EC 4.3.2.1
   L-Argininosuccinate <-> Fumarate + L-Arginine  (cytosol)
   Genes: contig_1_322658_321603

9. rxn07456, EC 6.3.5.5, 2.7.2.9
   NH3 + 2 ATP + H2CO3 -> 2 H+ + 2 ADP + Phosphate + Carbamoylphosphate  (cytosol)
   Genes: contig_1_1153192_1154607 and contig_1_1152059_1153147

Genes: contig_1_1153192_1154607, contig_1_1152059_1153147, contig_1_1141604_1142269, contig_1_322658_321603, contig_1_31046_30153, contig_1_158918_157755, contig_1_154654_153653, contig_1_155619_154831, contig_1_156623_155640